Cardiolipin Biosynthesis CL(i-12:0/a-25:0/i-15:0/i-14:0)[rac] (SMP0550879)

Organism: Bos taurus
Category: Metabolite Pathway / Metabolic
Propagated by homology from SMP0371880

Summary:
Cardiolipin (CL) is an important component of the inner mitochondrial membrane where it constitutes about 20% of the total lipid composition. It is essential for the optimal function of numerous enzymes that are involved in mitochondrial energy metabolism (Wikipedia). Cardiolipin biosynthesis occurs mainly in the mitochondria, but there also exists an alternative synthesis route for CDP-diacylglycerol that takes place in the endoplasmic reticulum. This second route may supplement this pathway. All membrane-localized enzymes are coloured dark green in the image. First, dihydroxyacetone phosphate (or glycerone phosphate) from glycolysis is used by the cytosolic enzyme glycerol-3-phosphate dehydrogenase [NAD(+)] to synthesize sn-glycerol 3-phosphate. Second, the mitochondrial outer membrane enzyme glycerol-3-phosphate acyltransferase esterifies an acyl-group to the sn-1 position of sn-glycerol 3-phosphate to form 1-acyl-sn-glycerol 3-phosphate (lysophosphatidic acid or LPA). Third, the enzyme 1-acyl-sn-glycerol-3-phosphate acyltransferase converts LPA into phosphatidic acid (PA or 1,2-diacyl-sn-glycerol 3-phosphate) by esterifying an acyl-group to the sn-2 position of the glycerol backbone. PA is then transferred to the inner mitochondrial membrane to continue cardiolipin synthesis. Fourth, magnesium-dependent phosphatidate cytidylyltransferase catalyzes the conversion of PA into CDP-diacylglycerol. Fifth, CDP-diacylglycerol--glycerol-3-phosphate 3-phosphatidyltransferase synthesizes phosphatidylglycerophosphate (PGP). Sixth, phosphatidylglycerophosphatase and protein-tyrosine phosphatase dephosphorylates PGP to form phosphatidylglycerol (PG). Last, cardiolipin synthase catalyzes the synthesis of cardiolipin by transferring a phosphatidyl group from a second CDP-diacylglycerol to PG. It requires a divalent metal cation cofactor.

Proteins:
Glycerol-3-phosphate dehydrogenase [NAD(+)], cytoplasmic (GPD1, Q5EA88); Glycerol-3-phosphate dehydrogenase [NAD(+)], cytoplasmic (GPD1, Q2HJE6); Phosphatidate cytidylyltransferase 2 (CDS2, A0JNC1); CDP-diacylglycerol--glycerol-3-phosphate 3-phosphatidyltransferase, mitochondrial (PGS1, Q2KJ28); Glycerol-3-phosphate acyltransferase; 1-Acyl-sn-glycerol-3-phosphate acyltransferase epsilon; Phosphatidylglycerophosphatase and protein-tyrosine phosphatase 1; Cardiolipin synthase

Genes in the diagram:
GPAM, AGPAT4, PTPMT1, CRLS1

Metabolites:
Anteisopentacosanoyl-CoA; CDP-DG(i-12:0/a-25:0); CDP-DG(i-15:0/i-14:0); Coenzyme A; Cytidine monophosphate; Cytidine triphosphate; Dihydroxyacetone phosphate; Glycerol 3-phosphate; Hydrogen Ion; Isododecanoyl-CoA; LysoPA(i-12:0/0:0); NAD; NADH; PA(i-12:0/a-25:0); PG(16:0/16:0); PGP(i-12:0/a-25:0); Phosphate; Pyrophosphate; Water

Reactions among these elements:
1. Dihydroxyacetone phosphate + NADH => Glycerol 3-phosphate + NAD; enzyme: Glycerol-3-phosphate dehydrogenase [NAD(+)], cytoplasmic (GPD1)
2. Isododecanoyl-CoA + Glycerol 3-phosphate => Coenzyme A + LysoPA(i-12:0/0:0); enzyme: Glycerol-3-phosphate acyltransferase
3. LysoPA(i-12:0/0:0) + Anteisopentacosanoyl-CoA => PA(i-12:0/a-25:0) + Coenzyme A; enzyme: 1-Acyl-sn-glycerol-3-phosphate acyltransferase epsilon
4. Cytidine triphosphate + PA(i-12:0/a-25:0) => Pyrophosphate + CDP-DG(i-12:0/a-25:0); enzyme: Phosphatidate cytidylyltransferase 2
5. CDP-DG(i-12:0/a-25:0) + Glycerol 3-phosphate => PGP(i-12:0/a-25:0) + Cytidine monophosphate; enzyme: CDP-diacylglycerol--glycerol-3-phosphate 3-phosphatidyltransferase, mitochondrial

References:
PMID 16305752, PMID 16276094, PMID 19393038